One subsystem of ecModel_batch (SysBioChalmers/EnzymeConstrained_humanModels), a genome-scale metabolic model of Homo sapiens: 49 reactions and 22 genes.

1. (arm)
   2 H+ + 2 NADPH + palmitoyl-CoA => pmet_HMR_0703  (peroxisome)
   Genes: FAR2 or FAR1

2. (No1)
   pmet_HMR_0703 [peroxisome] + 1.292e-06 prot_Q96K12 [extracellular] => CoA [peroxisome] + hexadecanol [peroxisome] + 2 NADP+ [peroxisome]
   Genes: FAR2

3. (No2)
   pmet_HMR_0703 [peroxisome] + 1.292e-06 prot_Q8WVX9 [extracellular] => CoA [peroxisome] + hexadecanol [peroxisome] + 2 NADP+ [peroxisome]
   Genes: FAR1

4. (arm)
   2-acyl-1-alkyl-sn-glycero-3-phosphate + H2O => pmet_HMR_7598  (cytosol)
   Genes: LPIN2 or PLPPR2 or LPIN1 or PLPP2 or PLPP5 or PLPP3

5. (No1)
   7.8468e-07 prot_Q92539 [extracellular] + pmet_HMR_7598 [cytosol] => 1-alkyl-2-acylglycerol [cytosol] + Pi [cytosol]
   Genes: LPIN2

6. (arm)
   1-alkyl-2-acylglycerol + CDP-choline => pmet_HMR_7600  (cytosol)
   Genes: CHPT1 or CEPT1

7. (No1)
   0.99562 prot_Q8WUD6 [extracellular] + pmet_HMR_7600 [cytosol] => 1-radyl-2-acyl-sn-glycero-3-phosphocholine [cytosol] + CMP [cytosol]
   Genes: CHPT1

8. (arm)
   1-radyl-2-acyl-sn-glycero-3-phosphocholine + H2O => pmet_HMR_7615  (cytosol)
   Genes: PLA2G4A or PLA2G12A or PLA2G4D or JMJD7-PLA2G4B or PLAAT3 or PLA2G6 or PLA2G4B

9. (No1)
   1.3275e-08 prot_P47712 [extracellular] + pmet_HMR_7615 [cytosol] => 1-organyl-2-lyso-sn-glycero-3-phosphocholine [cytosol] + fatty acid-LD-TG2 pool [cytosol]
   Genes: PLA2G4A

10. (arm)
   1-organyl-2-lyso-sn-glycero-3-phosphocholine + acyl-CoA-LD-TG2 pool => pmet_HMR_7614  (cytosol)
   Genes: LPCAT2 or LPCAT3 or LPCAT1 or LPCAT4

11. (No1)
   0.00038389 prot_Q7L5N7 [extracellular] + pmet_HMR_7614 [cytosol] => 1-radyl-2-acyl-sn-glycero-3-phosphocholine [cytosol] + CoA [cytosol]
   Genes: LPCAT2

12. (No2)
   0.00038389 prot_Q6P1A2 [extracellular] + pmet_HMR_7614 [cytosol] => 1-radyl-2-acyl-sn-glycero-3-phosphocholine [cytosol] + CoA [cytosol]
   Genes: LPCAT3

13. (No3)
   0.00038389 prot_Q8NF37 [extracellular] + pmet_HMR_7614 [cytosol] => 1-radyl-2-acyl-sn-glycero-3-phosphocholine [cytosol] + CoA [cytosol]
   Genes: LPCAT1

14. (No4)
   0.00038389 prot_Q643R3 [extracellular] + pmet_HMR_7614 [cytosol] => 1-radyl-2-acyl-sn-glycero-3-phosphocholine [cytosol] + CoA [cytosol]
   Genes: LPCAT4

15. (No2)
   1.3275e-08 prot_Q9BZM1 [extracellular] + pmet_HMR_7615 [cytosol] => 1-organyl-2-lyso-sn-glycero-3-phosphocholine [cytosol] + fatty acid-LD-TG2 pool [cytosol]
   Genes: PLA2G12A

16. (No3)
   1.3275e-08 prot_Q86XP0 [extracellular] + pmet_HMR_7615 [cytosol] => 1-organyl-2-lyso-sn-glycero-3-phosphocholine [cytosol] + fatty acid-LD-TG2 pool [cytosol]
   Genes: PLA2G4D

17. (No4)
   0.00025253 prot_P53816 [extracellular] + pmet_HMR_7615 [cytosol] => 1-organyl-2-lyso-sn-glycero-3-phosphocholine [cytosol] + fatty acid-LD-TG2 pool [cytosol]
   Genes: PLAAT3

18. (No5)
   1.3275e-08 prot_O60733 [extracellular] + pmet_HMR_7615 [cytosol] => 1-organyl-2-lyso-sn-glycero-3-phosphocholine [cytosol] + fatty acid-LD-TG2 pool [cytosol]
   Genes: PLA2G6

19. (No6)
   1.3275e-08 prot_P0C869 [extracellular] + pmet_HMR_7615 [cytosol] => 1-organyl-2-lyso-sn-glycero-3-phosphocholine [cytosol] + fatty acid-LD-TG2 pool [cytosol]
   Genes: PLA2G4B

20. (No2)
   0.0046975 prot_Q9Y6K0 [extracellular] + pmet_HMR_7600 [cytosol] => 1-radyl-2-acyl-sn-glycero-3-phosphocholine [cytosol] + CMP [cytosol]
   Genes: CEPT1

21. (No2)
   7.8468e-07 prot_Q96GM1 [extracellular] + pmet_HMR_7598 [cytosol] => 1-alkyl-2-acylglycerol [cytosol] + Pi [cytosol]
   Genes: PLPPR2

22. (No3)
   7.8468e-07 prot_Q14693 [extracellular] + pmet_HMR_7598 [cytosol] => 1-alkyl-2-acylglycerol [cytosol] + Pi [cytosol]
   Genes: LPIN1

23. (No4)
   7.8468e-07 prot_O43688 [extracellular] + pmet_HMR_7598 [cytosol] => 1-alkyl-2-acylglycerol [cytosol] + Pi [cytosol]
   Genes: PLPP2

24. (No5)
   7.8468e-07 prot_Q8NEB5 [extracellular] + pmet_HMR_7598 [cytosol] => 1-alkyl-2-acylglycerol [cytosol] + Pi [cytosol]
   Genes: PLPP5

25. (No6)
   7.8468e-07 prot_O14495 [extracellular] + pmet_HMR_7598 [cytosol] => 1-alkyl-2-acylglycerol [cytosol] + Pi [cytosol]
   Genes: PLPP3

26. (arm)
   1-(1-alkenyl)-sn-glycero-3-phosphoethanolamine + acyl-CoA-LD-TG2 pool => pmet_HMR_7602  (cytosol)
   Genes: LPCAT2 or LPCAT3 or LPCAT1 or LPCAT4

27. (No1)
   0.00038389 prot_Q7L5N7 [extracellular] + pmet_HMR_7602 [cytosol] => CoA [cytosol] + O-1-alk-1-enyl-2-acyl-sn-glycero-3-phosphoethanolamine [cytosol]
   Genes: LPCAT2

28. (arm)
   H2O + O-1-alk-1-enyl-2-acyl-sn-glycero-3-phosphoethanolamine => pmet_HMR_7603  (cytosol)
   Genes: PLA2G4A or PLA2G12A or PLA2G4D or JMJD7-PLA2G4B or PLAAT3 or PLA2G6 or PLA2G4B

29. (No1)
   1.3275e-08 prot_P47712 [extracellular] + pmet_HMR_7603 [cytosol] => 1-(1-alkenyl)-sn-glycero-3-phosphoethanolamine [cytosol] + fatty acid-LD-TG2 pool [cytosol]
   Genes: PLA2G4A

30. (No2)
   1.3275e-08 prot_Q9BZM1 [extracellular] + pmet_HMR_7603 [cytosol] => 1-(1-alkenyl)-sn-glycero-3-phosphoethanolamine [cytosol] + fatty acid-LD-TG2 pool [cytosol]
   Genes: PLA2G12A

31. (No3)
   1.3275e-08 prot_Q86XP0 [extracellular] + pmet_HMR_7603 [cytosol] => 1-(1-alkenyl)-sn-glycero-3-phosphoethanolamine [cytosol] + fatty acid-LD-TG2 pool [cytosol]
   Genes: PLA2G4D

32. (No4)
   0.00025253 prot_P53816 [extracellular] + pmet_HMR_7603 [cytosol] => 1-(1-alkenyl)-sn-glycero-3-phosphoethanolamine [cytosol] + fatty acid-LD-TG2 pool [cytosol]
   Genes: PLAAT3

33. (No5)
   1.3275e-08 prot_O60733 [extracellular] + pmet_HMR_7603 [cytosol] => 1-(1-alkenyl)-sn-glycero-3-phosphoethanolamine [cytosol] + fatty acid-LD-TG2 pool [cytosol]
   Genes: PLA2G6

34. (No6)
   1.3275e-08 prot_P0C869 [extracellular] + pmet_HMR_7603 [cytosol] => 1-(1-alkenyl)-sn-glycero-3-phosphoethanolamine [cytosol] + fatty acid-LD-TG2 pool [cytosol]
   Genes: PLA2G4B

35. (reversible) (arm)
   CMP + O-1-alk-1-enyl-2-acyl-sn-glycero-3-phosphoethanolamine => pmet_HMR_7604_REV  (cytosol)
   Genes: CEPT1 or SELENOI

36. (reversible) (No1)
   0.0046975 prot_Q9Y6K0 [extracellular] + pmet_HMR_7604_REV [cytosol] => 1-alkenyl-2-acylglycerol [cytosol] + CDP-ethanolamine [cytosol]
   Genes: CEPT1

37. (arm)
   1-alkenyl-2-acylglycerol + CDP-ethanolamine => pmet_HMR_7604  (cytosol)
   Genes: CEPT1 or SELENOI

38. (No1)
   0.0046975 prot_Q9Y6K0 [extracellular] + pmet_HMR_7604 [cytosol] => CMP [cytosol] + O-1-alk-1-enyl-2-acyl-sn-glycero-3-phosphoethanolamine [cytosol]
   Genes: CEPT1

39. (No2)
   0.0046975 prot_Q9C0D9 [extracellular] + pmet_HMR_7604 [cytosol] => CMP [cytosol] + O-1-alk-1-enyl-2-acyl-sn-glycero-3-phosphoethanolamine [cytosol]
   Genes: SELENOI

40. (reversible) (No2)
   0.0046975 prot_Q9C0D9 [extracellular] + pmet_HMR_7604_REV [cytosol] => 1-alkenyl-2-acylglycerol [cytosol] + CDP-ethanolamine [cytosol]
   Genes: SELENOI

41. (No2)
   0.00038389 prot_Q6P1A2 [extracellular] + pmet_HMR_7602 [cytosol] => CoA [cytosol] + O-1-alk-1-enyl-2-acyl-sn-glycero-3-phosphoethanolamine [cytosol]
   Genes: LPCAT3

42. (No3)
   0.00038389 prot_Q8NF37 [extracellular] + pmet_HMR_7602 [cytosol] => CoA [cytosol] + O-1-alk-1-enyl-2-acyl-sn-glycero-3-phosphoethanolamine [cytosol]
   Genes: LPCAT1

43. (No4)
   0.00038389 prot_Q643R3 [extracellular] + pmet_HMR_7602 [cytosol] => CoA [cytosol] + O-1-alk-1-enyl-2-acyl-sn-glycero-3-phosphoethanolamine [cytosol]
   Genes: LPCAT4

44. (arm)
   1-alkyl-2-acetyl-sn-glycerol + CDP-choline => pmet_HMR_7610  (cytosol)
   Genes: CHPT1 or CEPT1

45. (No1)
   0.99562 prot_Q8WUD6 [extracellular] + pmet_HMR_7610 [cytosol] => 2-acetyl-1-alkyl-sn-glycero-3-phosphocholine [cytosol] + CMP [cytosol]
   Genes: CHPT1

46. (reversible) (arm)
   2-acetyl-1-alkyl-sn-glycero-3-phosphocholine + CMP => pmet_HMR_7610_REV  (cytosol)
   Genes: CHPT1 or CEPT1

47. (reversible) (No1)
   0.99562 prot_Q8WUD6 [extracellular] + pmet_HMR_7610_REV [cytosol] => 1-alkyl-2-acetyl-sn-glycerol [cytosol] + CDP-choline [cytosol]
   Genes: CHPT1

48. (reversible) (No2)
   0.0046975 prot_Q9Y6K0 [extracellular] + pmet_HMR_7610_REV [cytosol] => 1-alkyl-2-acetyl-sn-glycerol [cytosol] + CDP-choline [cytosol]
   Genes: CEPT1

49. (No2)
   0.0046975 prot_Q9Y6K0 [extracellular] + pmet_HMR_7610 [cytosol] => 2-acetyl-1-alkyl-sn-glycero-3-phosphocholine [cytosol] + CMP [cytosol]
   Genes: CEPT1

Genes: FAR2, FAR1, LPIN2, PLPPR2, LPIN1, PLPP2, PLPP5, PLPP3, CHPT1, CEPT1, LPCAT2, LPCAT3, LPCAT1, LPCAT4, PLA2G4A, PLA2G12A, PLA2G4D, JMJD7-PLA2G4B, PLAAT3, PLA2G6, PLA2G4B, SELENOI

Subsystem: Ether lipid metabolism